One subsystem of AGORA2 Salmonella enterica subsp enterica serovar Montevideo str 42N, a genome-scale metabolic model of Salmonella enterica subsp enterica serovar Montevideo str 42N, version 2.01: 13 reactions and 14 genes.

- N6-(1,2-Dicarboxyethyl)-AMP ⇌ AMP + Fumarate in the cytosol. adenylsuccinate lyase (EC 4.3.2.2), encoded by (SEEM42N_RS28200 or WP_000423763.1) or (WP_000423763.1 or SEEM42N_RS28200). Rhea 16856; KEGG R01083; MetaNetX MNXR95493.
- (S)-2-[5-Amino-1-(5-phospho-D-ribosyl)imidazole-4-carboxamido]succinate ⇌ 5-Amino-1-(5-Phospho-D-ribosyl)imidazole-4-carboxamide + Fumarate in the cytosol. adenylosuccinate lyase (EC 4.3.2.2), encoded by (SEEM42N_RS28200 or WP_000423763.1) or (SEEM42N_RS28200 or WP_000423763.1). MetaNetX MNXR95494.
- 10-Formyltetrahydrofolate + 5-Amino-1-(5-Phospho-D-ribosyl)imidazole-4-carboxamide ⇌ 5-Formamido-1-(5-phospho-D-ribosyl)imidazole-4-carboxamide + 5,6,7,8-Tetrahydrofolate in the cytosol. Phosphoribosylaminoimidazolecarboxamide Formyltransferase (EC 2.1.2.3), encoded by 763921.3.2200_12.peg. Rhea 22195; KEGG R04560; MetaNetX MNXR95639.
- H2O + IMP ⇌ 5-Formamido-1-(5-phospho-D-ribosyl)imidazole-4-carboxamide in the cytosol. IMP Cyclohydrolase (EC 2.1.2.3, 3.5.4.10), encoded by 763921.3.2200_12.peg. Rhea 18448; KEGG R01127; MetaNetX MNXR100783.
- L-glutamine + H2O + 5-Phospho-alpha-D-ribose 1-diphosphate → L-glutamate + Diphosphate + 5-Phospho-beta-D-ribosylamine in the cytosol. Glutamine Phosphoribosyldiphosphate Amidotransferase (EC 2.4.2.14), encoded by 763921.3.115.peg. Rhea 14908; KEGG R01072; MetaNetX MNXR100287.
- ATP + Glycine + 5-Phospho-beta-D-ribosylamine → ADP + N1-(5-Phospho-D-ribosyl)glycinamide + H+ + phosphate in the cytosol. phosphoribosylglycinamide synthetase (EC 6.3.4.13), encoded by 763921.3.2199.peg. MetaNetX MNXR69784.
- 10-Formyltetrahydrofolate + N1-(5-Phospho-D-ribosyl)glycinamide → N2-Formyl-N1-(5-phospho-D-ribosyl)glycinamide + H+ + 5,6,7,8-Tetrahydrofolate in the cytosol. phosphoribosylglycinamide formyltransferase, irreversible (EC 2.1.2.2), encoded by 763921.3.2448_3.peg or 763921.3.3171_4.peg. MetaNetX MNXR2551.
- ATP + N2-Formyl-N1-(5-phospho-D-ribosyl)glycinamide + L-glutamine + H2O → ADP + 2-(Formamido)-N1-(5-phospho-D-ribosyl)acetamidine + L-glutamate + H+ + phosphate in the cytosol. Phosphoribosylformylglycinamidine Synthase (EC 6.3.5.3), encoded by 763921.3.2375_5_6.peg or 763921.3.2375_5_6.peg. MetaNetX MNXR103165.
- ATP + 2-(Formamido)-N1-(5-phospho-D-ribosyl)acetamidine → ADP + 5-amino-1-(5-phospho-D-ribosyl)imidazole + 2 H+ + phosphate in the cytosol. phosphoribosylaminoimidazole synthase (EC 6.3.3.1), encoded by 763921.3.2449_8.peg. MetaNetX MNXR103157.
- 5-amino-1-(5-phospho-D-ribosyl)imidazole + ATP + Bicarbonate → 5-amino-1-(5-phospho-D-ribosyl)imidazole-4-carboxylate + ADP + H+ + phosphate in the cytosol. Phosphoribosylaminoimidazole carboxylase (EC 4.1.1.21), encoded by 763921.3.387_9.peg. MetaNetX MNXR79878.
- 5-amino-1-(5-phospho-D-ribosyl)imidazole-4-carboxylate + L-aspartate + ATP → (S)-2-[5-Amino-1-(5-phospho-D-ribosyl)imidazole-4-carboxamido]succinate + ADP + H+ + phosphate in the cytosol. phosphoribosylaminoimidazolesuccinocarboxamide synthase (EC 6.3.2.6), encoded by 763921.3.2462_10.peg. MetaNetX MNXR103158.
- ATP + Formate + N1-(5-Phospho-D-ribosyl)glycinamide → ADP + N2-Formyl-N1-(5-phospho-D-ribosyl)glycinamide + H+ + phosphate in the cytosol. GAR transformylase-T (EC 2.1.2.-), encoded by WP_000173423.1 or SEEM42N_RS39200. MetaNetX MNXR2552.
- ATP + Inosine → ADP + H+ + IMP in the cytosol. Insosine Kinase (EC 2.7.1.73), encoded by SEEM42N_RS25780. Rhea 21143; KEGG R01131; MetaNetX MNXR100845.

Subsystem: Purine synthesis